One subsystem of carveme_model (zimmmermann-kogadeeva-group/GEMsembler), a genome-scale metabolic model of an organism or community that the file does not name: 4 reactions and 10 genes.
The model file names no subsystems; reactions are grouped by the subsystem or pathway that their identifiers have in BiGG, VMH, KEGG or MetaCyc, so a group may be only a fragment of its pathway.

1. CELLBpts_2
   Cellobiose [extracellular space] + 2 H+ [cytosol] + Phosphoenolpyruvate [cytosol] → Cellobiose 6 phosphate C12H21O14P [cytosol] + Pyruvate [cytosol]
   Genes: WP_003641998.1 or WP_011101211.1 or WP_011101389.1 or WP_011101390.1 or (WP_003643568.1 and WP_011101211.1)

2. GLCADpts
   Alpha D-glucose [extracellular space] + Phosphoenolpyruvate [cytosol] → Alpha-D-glucose 6 phosphate [cytosol] + Pyruvate [cytosol]
   Genes: WP_011102200.1

3. MAN6Gpts
   H2O [cytosol] + 2(alpha-D-Mannosyl-6-phosphate)-D-glycerate [extracellular space] + Phosphoenolpyruvate [cytosol] → 3 H+ [cytosol] + 2(alpha-D-Mannosyl-6-phosphate)-D-glycerate [cytosol] + Phosphate [cytosol] + Pyruvate [cytosol]

4. D-sorbitol transport via PEP:Pyr PTS
   Phosphoenolpyruvate [cytosol] + D-Sorbitol [extracellular space] → Pyruvate [cytosol] + D-Sorbitol 6-phosphate [cytosol]
   Genes: WP_003646541.1 or WP_011102257.1 or (WP_003638282.1 and WP_003646541.1) or (WP_003641598.1 and WP_011102257.1)

Genes: WP_003641998.1, WP_011101211.1, WP_011101389.1, WP_011101390.1, WP_003643568.1, WP_011102200.1, WP_003646541.1, WP_011102257.1, WP_003638282.1, WP_003641598.1

Subsystem: PEP-dependent transporter